# Cardiolipin Biosynthesis CL(a-13:0/i-12:0/18:2(9Z,11Z)/a-25:0) (SMP0045263, PW046167)

Organism: Homo sapiens
Category: Disease

## Summary
Cardiolipin (CL) is an important component of the inner mitochondrial membrane where it constitutes about 20% of the total lipid composition. It is essential for the optimal function of numerous enzymes that are involved in mitochondrial energy metabolism. (Wikipedia) Cardiolipin biosynthesis occurs mainly in the mitochondria, but there also exists an alternative synthesis route for CDP-diacylglycerol that takes place in the endoplasmic reticulum. This second route may supplement this pathway. All membrane-localized enzymes are coloured dark green in the image. First, dihydroxyacetone phosphate (or glycerone phosphate) from glycolysis is used by the cytosolic enzyme glycerol-3-phosphate dehydrogenase [NAD(+)] to synthesize sn-glycerol 3-phosphate. Second, the mitochondrial outer membrane enzyme glycerol-3-phosphate acyltransferase esterifies an acyl-group to the sn-1 position of sn-glycerol 3-phosphate to form 1-acyl-sn-glycerol 3-phosphate (lysophosphatidic acid or LPA). Third, the enzyme 1-acyl-sn-glycerol-3-phosphate acyltransferase converts LPA into phosphatidic acid (PA or 1,2-diacyl-sn-glycerol 3-phosphate) by esterifying an acyl-group to the sn-2 position of the glycerol backbone. PA is then transferred to the inner mitochondrial membrane to continue cardiolipin synthesis. Fourth, magnesium-dependent phosphatidate cytidylyltransferase catalyzes the conversion of PA into CDP-diacylglycerol. Fifth, CDP-diacylglycerol--glycerol-3-phosphate 3-phosphatidyltransferase synthesizes phosphatidylglycerophosphate (PGP). Sixth, phosphatidylglycerophosphatase and protein-tyrosine phosphatase dephosphorylates PGP to form phosphatidylglycerol (PG). Last, cardiolipin synthase catalyzes the synthesis of cardiolipin by transferring a phosphatidyl group from a second CDP-diacylglycerol to PG. It requires a divalent metal cation cofactor. Newly synthesized cardiolipins undergo remodeling, a process carried out by the enzyme tafazzin. A mutated tafazzin gene disrupts this post-synthetic remodeling and causes Barth syndrome (BTHS), an X-linked human disease (PMID: 16973164). BTHS patients seem to lack acyl specificity and consequently, many potential cardiolipin species can exist (PMID: 16226238).

## Reactions and transport
1. NADH + Dihydroxyacetone phosphate + Hydrogen Ion => NAD + Glycerol 3-phosphate; catalysed by Glycerol-3-phosphate dehydrogenase [NAD(+)], cytoplasmic (GPD1)
2. Anteisotridecanoyl-CoA + Glycerol 3-phosphate => Coenzyme A + LPA(a-13:0/0:0); catalysed by Glycerol-3-phosphate acyltransferase 1, mitochondrial (GPAM)
3. Isododecanoyl-CoA + LPA(a-13:0/0:0) => Coenzyme A + PA(a-13:0/i-12:0); catalysed by 1-acyl-sn-glycerol-3-phosphate acyltransferase epsilon (AGPAT5)
4. PA(a-13:0/i-12:0) + Cytidine triphosphate => CDP-DG(a-13:0/i-12:0) + Pyrophosphate; catalysed by Phosphatidate cytidylyltransferase 2 (CDS2); EC 2.7.7.41
5. CDP-DG(a-13:0/i-12:0) + Glycerol 3-phosphate => Cytidine monophosphate + PGP(a-13:0/i-12:0); catalysed by CDP-diacylglycerol--glycerol-3-phosphate 3-phosphatidyltransferase, mitochondrial (PGS1); EC 2.7.8.5
6. Water + PGP(a-13:0/i-12:0) => PG(a-13:0/i-12:0) + Phosphate; catalysed by Phosphatidylglycerophosphatase and protein-tyrosine phosphatase 1 (PTPMT1)
7. CDP-DG(18:2(9Z,11Z)/a-25:0) + PG(a-13:0/i-12:0) => Cytidine monophosphate + CL(a-13:0/i-12:0/18:2(9Z,11Z)/a-25:0); catalysed by Cardiolipin synthase (CRLS1)

## Linked pathways
Glycolysis via Dihydroxyacetone phosphate

## Proteins
Phosphatidate cytidylyltransferase 2 (CDS2, O95674); Cardiolipin synthase (CRLS1, Q9UJA2); CDP-diacylglycerol--glycerol-3-phosphate 3-phosphatidyltransferase, mitochondrial (PGS1, Q32NB8); Glycerol-3-phosphate acyltransferase 1, mitochondrial (GPAM, Q9HCL2); Glycerol-3-phosphate dehydrogenase [NAD(+)], cytoplasmic (GPD1, P21695); Phosphatidylglycerophosphatase and protein-tyrosine phosphatase 1 (PTPMT1, Q8WUK0); 1-acyl-sn-glycerol-3-phosphate acyltransferase epsilon (AGPAT5, Q9NUQ2)

## Metabolites
Anteisotridecanoyl-CoA; CDP-DG(18:2(9Z,11Z)/a-25:0); CDP-DG(a-13:0/i-12:0); CL(a-13:0/i-12:0/18:2(9Z,11Z)/a-25:0); Coenzyme A; Cytidine monophosphate; Cytidine triphosphate; Dihydroxyacetone phosphate; Glycerol 3-phosphate; Hydrogen Ion; Isododecanoyl-CoA; LPA(a-13:0/0:0); NAD; NADH; PA(a-13:0/i-12:0); PG(a-13:0/i-12:0); PGP(a-13:0/i-12:0); Phosphate; Pyrophosphate; Water

## References
PMID 16678169, PMID 21173190, PMID 22409430, PMID 18238778, PMID 16460752, PMID 24549054, PMID 7772607, PMID 14702039, PMID 17974005